blankName (saracardoso/Metabolic_Models): Miscellaneous
Organism: Homo sapiens
53 reactions and 68 genes.

- CO2 + H2O → carbonate in the extracellular. MAR05407 (EC 4.2.1.1), encoded by CA12 or CA2 or CA9 or CA14 or CA6 or CA1 or NAE1 or CA3 or CA4 or CA7 or CA5B or CA5A or CA8 or CA13. PMID 10938543, 11493685, 12713833, 12747791, 14640555, 17259996, 17504134, 17826101, 7011879, 7672338. Closed in the default model.
- carbonate → H+ + HCO3- in the extracellular. MAR05409, no gene assigned. Closed in the default model.
- CO2 + H2O → H+ + HCO3- in the cytosol. MAR03955 (EC 4.2.1.1), encoded by CA12 or CA2 or CA9 or CA14 or CA6 or CA1 or NAE1 or CA3 or CA4 or CA7 or CA5B or CA5A or CA8 or CA13.
- H+ + HCO3- → carbonate in the cytosol. MAR08749, no gene assigned. Closed in the default model.
- 2 H2O2 → 2 H2O + O2 in the peroxisome. MAR03984 (EC 1.11.1.6), encoded by CAT or ABTB2. PMID 12054464, 1657986.
- H2O2 + methanol → formaldehyde + 2 H2O in the cytosol. MAR04201 (EC 1.11.1.6, 1.11.1.7), encoded by PRDX6 or EPX or CAT or PXDN or PXDNL or LPO. PMID 12054464. Closed in the default model.
- methanol + NAD+ → formaldehyde + H+ + NADH in the cytosol. MAR04202 (EC 1.1.1.244), encoded by ADHFE1 or ADH6 or PTGR3 or ADH1A or ADH7 or ADH1B or ADH5 or ADH4 or ADH1C. Closed in the default model.
- NH4+ ⇌ H+ + NH3 in the cytosol. MAR05127, no gene assigned.
- NH4+ → H+ + NH3 in the extracellular. MAR05128, no gene assigned. Closed in the default model.
- H2O + triphosphate → H+ + Pi + PPi in the cytosol. MAR05363 (EC 3.6.1.25), no gene assigned. PMID 11278456.
- CO2 + H2O → carbonate in the cytosol. MAR05406 (EC 4.2.1.1), encoded by CA12 or CA2 or CA9 or CA14 or CA6 or CA1 or NAE1 or CA3 or CA4 or CA7 or CA5B or CA5A or CA8 or CA13. PMID 10938543, 11493685, 12713833, 12747791, 14640555, 17259996, 17504134, 17826101, 7011879, 7672338. Closed in the default model.
- H2O + PPi → H+ + 2 Pi in the nucleus. MAR07794, encoded by LHPP or PPA2 or PRUNE1 or PPA1.
- H2O + triphosphate → H+ + Pi + PPi in the mitochondria. MAR08617, no gene assigned.
- H+ + HCO3- → carbonate in the mitochondria. MAR08750, no gene assigned. Closed in the default model.
- CO2 + H2O → carbonate in the mitochondria. MAR08751 (EC 4.2.1.1), encoded by CA5B or CA5A. Closed in the default model.
- H2O2 + methanol → formaldehyde + 2 H2O in the lysosome. MAR08752 (EC 1.11.1.7, 1.11.1.8, 1.11.2.2), encoded by MPO or TPO or PRDX6 or EPX or LPO. Closed in the default model.
- H+ + NADPH + ubiquinone → NADP+ + ubiquinol in the cytosol. Thioredoxin (Ubiquinone 10) Reductase (NADPH) (EC 1.8.1.9), encoded by TXNRD1. PMID 12435734, 8577704, 8999974.
- H+ + NADH + ubiquinone → NAD+ + ubiquinol in the cytosol. Thioredoxin (Ubiquinone 10) Reductase (NADH) (EC 1.8.1.9), encoded by TXNRD1. PMID 12435734, 8577704, 8999974.
- 2 ferrocytochrome B5 + 2 H+ + O2 + palmitoyl-CoA → 2 ferricytochrome B5 + 2 H2O + palmitoleoyl-CoA in the cytosol. Steroyl Coenzyme A, Hydrogen-Donor:Oxygen Oxidoreductase Polyunsaturated Fatty Acid Biosynthesis (EC 1.14.19.1), encoded by SCD or SCD5. PMID 15907797, 17530838, 18286258. Closed in the default model.
- 2 ferrocytochrome B5 + 2 H+ + O2 + stearoyl-CoA → 2 ferricytochrome B5 + 2 H2O + oleoyl-CoA in the cytosol. Steroyl Coenzyme A, Hydrogen-Donor:Oxygen Oxidoreductase Polyunsaturated Fatty Acid Biosynthesis (EC 1.14.19.1), encoded by SCD or SCD5. PMID 15907797, 17530838, 18286258.
- 3 H2O + 6-[(1S,2R)-1,2-dihydroxy-3-triphosphooxypropyl]-7,8-dihydropterin → dihydroneopterin + 2 H+ + 3 Pi in the extracellular. 2-Amino-4-Hydroxy-6- (Erythro-1, 2, 3-Trihydroxypropyl) Dihydropteridine Triphosphate Phosphohydrolase (Alkaline Optimum) (EC 3.1.3.1), encoded by ALPL. PMID 1730777. Closed in the default model.
- H2O + NAD+ + 3,4-dihydroxymandelaldehyde → 2 H+ + NADH + 3,4-dihydroxymandelate in the mitochondria. 3, 4-Dihydroxymandelaldehyde:NAD+ Oxidoreductase Tyrosine Metabolism (EC 1.2.1.5), encoded by ALDH3B1 or ALDH3A1 or ALDH3B2 or ALDH1A3. PMID 10424772, 11958479, 3466164. Closed in the default model.
- H2O + NADP+ + 3,4-dihydroxymandelaldehyde → 2 H+ + NADPH + 3,4-dihydroxymandelate in the mitochondria. 3, 4-Dihydroxymandelaldehyde:NADP+ Oxidoreductase Tyrosine Metabolism (EC 1.2.1.5), encoded by ALDH3B1 or ALDH3A1 or ALDH3B2 or ALDH1A3. PMID 11790142, 12604221. Closed in the default model.
- H2O + NAD+ + 3-methoxy-4-hydroxyphenylacetaldehyde → 2 H+ + NADH + homovanillate in the mitochondria. 3-Methoxy-4-Hydroxyphenylacetaldehyde:NAD+ Oxidoreductase Tyrosine Metabolism (EC 1.2.1.5), encoded by ALDH3B1 or ALDH3A1 or ALDH3B2 or ALDH1A3. PMID 17379813, 18621017. Closed in the default model.
- H2O + NADP+ + 3-methoxy-4-hydroxyphenylacetaldehyde → 2 H+ + NADPH + homovanillate in the mitochondria. 3-Methoxy-4-Hydroxyphenylacetaldehyde:NADP+ Oxidoreductase Tyrosine Metabolism (EC 1.2.1.5), encoded by ALDH3B1 or ALDH3A1 or ALDH3B2 or ALDH1A3. PMID 1898068. Closed in the default model.
- H2O + NAD+ + 3-methoxy-4-hydroxyphenylglycolaldehyde → 2 H+ + NADH + vanillylmandelate in the mitochondria. 3-Methoxy-4-Hydroxyphenylglycolaldehyde:NAD+ Oxidoreductase Tyrosine Metabolism (EC 1.2.1.5), encoded by ALDH3B1 or ALDH3A1 or ALDH3B2 or ALDH1A3. PMID 17379813, 18621017. Closed in the default model.
- H2O + NADP+ + 3-methoxy-4-hydroxyphenylglycolaldehyde → 2 H+ + NADPH + vanillylmandelate in the mitochondria. 3-Methoxy-4-Hydroxyphenylglycolaldehyde:NADP+ Oxidoreductase Tyrosine Metabolism (EC 1.2.1.5), encoded by ALDH3B1 or ALDH3A1 or ALDH3B2 or ALDH1A3. PMID 17379813, 18621017. Closed in the default model.
- 4 H+ + uroporphyrinogen I ⇌ 4 CO2 + coproporphyrinogen I in the extracellular. Uroporphyrinogen I Carboxy-Lyase (EC 4.1.1.37), encoded by UROD. PMID 17360334.
- cholesterol + (2E)-hexadecenoyl-CoA → cholesterol-ester-palmn + CoA in the endoplasmic reticulum. Sterol O-Acyltransferase (EC 2.3.1.26), encoded by SOAT1 or SOAT2. PMID 2760547, 7822296, 9242919.
- sn-glycerol-3-phosphate + (2E)-hexadecenoyl-CoA → 1-acylglycerol-3P-palmn + CoA in the cytosol. Glycerol-3-Phosphate 1-O-Acyltransferase (EC 2.3.1.15), encoded by GPAT3 or GPAT4. PMID 12573444, 17170135, 17389595.
- H2O + GM1 → galactose + GM2 in the extracellular. D-Galactosyl-N-Acetyl-D-Galactosaminyl- (N-Acetylneuraminyl)-D- Galactosyl-D-Glucosylceramide Galactohydrolase (EC 3.2.1.23), encoded by GLB1. PMID 12133002, 4475632, 5810070.
- butyryl-CoA + ubiquinone → crotonyl-CoA + ubiquinol in the mitochondria. Acyl-CoA Oxidase (EC 1.3.3.6), encoded by ACOX3 or ACOX1. PMID 17603022, 1774065, 3597357, 6240978, 7876265.
- gamma-linolenoyl-CoA + 4 H+ + 2 malonyl-CoA + 2 NADPH + 2 O2 → 4 CO2 + 2 CoA + dihomo-gamma-linolenoyl-CoA + 2 H2O + 2 NADP+ in the endoplasmic reticulum. Long-Chain-Acyl Coenzyme A Dehydrogenase (EC 2.3.1.86), no gene assigned. Closed in the default model.
- H+ + H2O2 + thiocyanate → H2O + hypothiocyanite in the extracellular. Dihydrolipoyl Dehydrogenase (EC 1.8.1.4), encoded by LPO. PMID 11013238, 9665099. Closed in the default model.
- H2O + beta-casomorphin ⇌ isoleucine + beta-casomorphin (1-6) in the extracellular. RE0936E, encoded by ACE2. PMID 10969042, 11815627.
- H2O + neocasomorphin ⇌ isoleucine + neocasomorphin (1-5) in the extracellular. RE0937E (EC 3.1.6.2), encoded by ACE2. PMID 10969042, 11815627.
- H2O + apelin-13 ⇌ phenylalanine + apelin-(1-12) in the extracellular. RE0938E, encoded by ACE2. PMID 10969042, 11384769, 11815627.
- 3 H2O2 + 2 Cyanosulfurous Acid Anion → 6 H+ + 2 H2O + 2 sulfite + 2 Cyanate in the extracellular. Peroxidase (EC 1.11.1.7), encoded by LPO. PMID 11013238.
- H2O + 2,3-cyclic-UMP ⇌ H+ + 3-UMP in the extracellular. 2',3'-Cyclic-Nucleotide 3'-Phosphodiesterase (EC 3.1.4.37), encoded by CNP. PMID 12225906.
- 2 H2O + kinetensin → leucine + phenylalanine + kinetensin 1-7 in the extracellular. Chymase (EC 3.4.21.39), encoded by CMA1. PMID 1800960. Closed in the default model.
- H2O + kinetensin → leucine + kinetensin 1-8 in the extracellular. Carboxypeptidase A (EC 3.4.17.1), encoded by CPA1 or CPA2 or CPA5 or CPA6. PMID 1800960. Closed in the default model.
- H2O + neuromedin N → leucine + neuromedin N(1-4) in the extracellular. Carboxypeptidase A (EC 3.4.17.1), encoded by CPA1 or CPA2 or CPA5 or CPA6. PMID 1309362. Closed in the default model.
- H2O + N-acetyl-seryl-aspartyl-lysyl-proline ⇌ N-acetyl-seryl-aspartate + lysyl-proline in the extracellular. Peptidyl-Dipeptidase A (EC 3.4.15.1), encoded by ACE2 or ACE. PMID 11244003.
- chloride + H+ + H2O2 ⇌ H2O + hypochlorite in the extracellular. Peroxidase (EC 1.11.1.7), encoded by LPO. PMID 10753880.
- H+ + nitrite + hypochlorite ⇌ H2O + nitryl-chloride in the extracellular. Peroxidase (EC 1.11.1.7), encoded by LPO. PMID 9450756.
- H2O + gamma-CEHC-glucuronide ⇌ H+ + glucuronate + gamma-carboxyethyl-hydroxychroman in the extracellular. Beta-Glucuronidase (EC 3.2.1.31), encoded by KL. PMID 10191290.
- H2O + alpha-CEHC-glucuronide → H+ + glucuronate + 3-carboxy-alpha-chromanol in the extracellular. Beta-Glucuronidase (EC 3.2.1.31), encoded by KL. PMID 10191290, 10690708, 11087858, 11818531. Closed in the default model.
- PAPS + P-Cresol → PAP + P-Cresol Sulfate in the cytosol. P-Cresol Sulfate Formation from P-Cresol, encoded by SULT1A1. PMID 19667173, 22306194.
- H+ + OAA → CO2 + pyruvate in the cytosol. Oxaloacetate Decarboxylase, no gene assigned. Closed in the default model.
- de-Fuc form of PA6 (wo peptide linkage) [cytosol] → de-Fuc form of PA6 (wo peptide linkage) [lysosome]. Transport of De-Fuc Form of Pa6, Lysosomal, no gene assigned. Closed in the default model.
- dADP + H2O + oxidized thioredoxin → ADP + thioredoxin in the mitochondria. 2-Deoxyuridine 5-Diphosphate:Oxidized-Thioredoxin 2-Oxidoreductase (EC 1.17.4.1), encoded by (RRM2B and TXN2 and RRM1 and RRM2) or (RRM2B and TXN and RRM1 and RRM2). PMID 5553404, 5671058.
- NADP+ + thioredoxin → H+ + NADPH + oxidized thioredoxin in the mitochondria. NADPH:Oxidized-Thioredoxin Oxidoreductase (EC 1.8.1.9), encoded by TXNRD2 or TXNRD1. PMID 5553404, 5671058.
- dGDP + H2O + oxidized thioredoxin → GDP + thioredoxin in the mitochondria. 2-Deoxyuridine 5-Diphosphate:Oxidized-Thioredoxin 2-Oxidoreductase (EC 1.17.4.1), encoded by (RRM2B and TXN2 and RRM1 and RRM2) or (RRM2B and TXN and RRM1 and RRM2). PMID 5553404, 5671058.

Genes: CA12, CA2, CA9, CA14, CA6, CA1, NAE1, CA3, CA4, CA7, CA5B, CA5A, CA8, CA13, CAT, ABTB2, PRDX6, EPX, PXDN, PXDNL, LPO, ADHFE1, ADH6, PTGR3, ADH1A, ADH7, ADH1B, ADH5, ADH4, ADH1C, LHPP, PPA2, PRUNE1, PPA1, MPO, TPO, TXNRD1, SCD, SCD5, ALPL, ALDH3B1, ALDH3A1, ALDH3B2, ALDH1A3, UROD, SOAT1, SOAT2, GPAT3, GPAT4, GLB1, RRM2B, TXN2, RRM1, RRM2, TXN, TXNRD2, ACOX3, ACOX1, ACE2, CNP, CMA1, CPA1, CPA2, CPA5, CPA6, ACE, KL, SULT1A1